One subsystem of AGORA2 Escherichia coli P0304777 3, a genome-scale metabolic model of Escherichia coli P0304777 3, version 2.01: 18 reactions and 19 genes.

- D-Fructose 1-phosphate ⇌ Dihydroxyacetone phosphate + D-Glyceraldehyde in the cytosol. D-Fructose 1-Phosphate D-Glyceraldehyde-3-Phosphate-Lyase (EC 4.1.2.13), encoded by ECP03047773_RS07570. Rhea 30854; KEGG R02568; MetaNetX MNXR99460.
- L-Fuculose 1-phosphate ⇌ Dihydroxyacetone phosphate + (S)-lactaldehyde in the cytosol. L-fuculose 1-phosphate aldolase (EC 4.1.2.17), encoded by ECP03047773_RS08195. MetaNetX MNXR82812.
- L-Rhamnulose 1-phosphate ⇌ Dihydroxyacetone phosphate + (S)-lactaldehyde in the cytosol. Rhamnulose-1-phosphate aldolase (EC 4.1.2.19), encoded by ECP03047773_RS02680. MetaNetX MNXR84117.
- L-fucose ⇌ L-fuculose in the cytosol. L-fucose isomerase (EC 5.3.1.25), encoded by ECP03047773_RS08185. MetaNetX MNXR2192.
- ATP + L-fuculose → ADP + L-Fuculose 1-phosphate + H+ in the cytosol. L-fuculokinase (EC 2.7.1.51), encoded by ECP03047773_RS08180. MetaNetX MNXR2193.
- ATP + D-Mannose → ADP + H+ + D-Mannose 6-phosphate in the cytosol. Hexokinase (D-Mannose:ATP) (EC 2.7.1.1, 2.7.1.7), no gene assigned. Rhea 11031; KEGG R01326; MetaNetX MNXR95795.
- D-Mannose 6-phosphate ⇌ D-Fructose 6-phosphate in the cytosol. Mannose-6-Phosphate Isomerase (EC 5.3.1.8), encoded by ECP03047773_RS14385 or ECP03047773_RS12300 or ECP03047773_RS12190. KEGG R01819; MetaNetX MNXR101382.
- D-Mannitol 1-phosphate + NAD+ ⇌ D-Fructose 6-phosphate + H+ + NADH in the cytosol. mannitol-1-phosphate 5-dehydrogenase (EC 1.1.1.17), encoded by ECP03047773_RS04335. MetaNetX MNXR83262.
- NAD+ + D-Sorbitol 6-phosphate ⇌ D-Fructose 6-phosphate + H+ + NADH in the cytosol. sorbitol-6-phosphate dehydrogenase (EC 1.1.1.140), encoded by ECP03047773_RS08705 or ECP03047773_RS02105. MetaNetX MNXR84172.
- D-Mannose 1-phosphate ⇌ D-Mannose 6-phosphate in the cytosol. Phosphomannomutase (EC 5.4.2.8), encoded by ECP03047773_RS12305 or ECP03047773_RS12195. Rhea 11143; KEGG R01818; MetaNetX MNXR101729.
- GDP + H+ + D-Mannose 1-phosphate → GDP-alpha-D-mannose(2-) + phosphate in the cytosol. Mannose-1-Phosphate Guanylyltransferase (GDP) (EC 2.7.7.22), encoded by ECP03047773_RS12300 or ECP03047773_RS12190. Rhea 12908; KEGG R00883; MetaNetX MNXR101376.
- GDP-alpha-D-mannose(2-) → GDP-4-dehydro-6-deoxy-alpha-D-mannose(2-) + H2O in the cytosol. GDP-D-Mannose Dehydratase (EC 4.2.1.47), encoded by ECP03047773_RS12145. Rhea 23823; KEGG R00888; MetaNetX MNXR100377.
- H2O + mannotriose (beta-1,4) ⇌ D-Galactose + Melibiose in the cytosol. Alpha-galactosidase (EC 3.2.1.22), encoded by ECP03047773_RS01620. MetaNetX MNXR79744.
- L-Rhamnose ⇌ L-Rhamnulose in the cytosol. L-rhamnose isomerase (EC 5.3.1.14), encoded by ECP03047773_RS02675. MetaNetX MNXR4630.
- ATP + L-Rhamnulose → ADP + H+ + L-Rhamnulose 1-phosphate in the cytosol. rhamnulokinase (EC 2.7.1.5), encoded by ECP03047773_RS02670. MetaNetX MNXR4631.
- NADPH + L-Sorbose 1-phosphate ⇌ NADP+ + D-Sorbitol 6-phosphate in the cytosol. L-sorbose 1-phosphate reductase (EC 1.1.1.-), encoded by ECP03047773_RS02130. MetaNetX MNXR59462.
- D-glucose ⇌ D-Fructose in the cytosol. xylose isomerase (EC 5.3.1.5), encoded by ECP03047773_RS04510. MetaNetX MNXR93649.
- ATP + D-Fructose → ADP + D-Fructose 6-phosphate + H+ in the cytosol. Hexokinase (D-Fructose:ATP) (EC 2.7.1.1, 2.7.1.4), no gene assigned. KEGG R00867; MetaNetX MNXR100614.

Genes: ECP03047773_RS07570, ECP03047773_RS08185, ECP03047773_RS08180, ECP03047773_RS08195, ECP03047773_RS12145, ECP03047773_RS04335, ECP03047773_RS12300, ECP03047773_RS12190, ECP03047773_RS14385, ECP03047773_RS01620, ECP03047773_RS12305, ECP03047773_RS12195, ECP03047773_RS02675, ECP03047773_RS02670, ECP03047773_RS02680, ECP03047773_RS08705, ECP03047773_RS02105, ECP03047773_RS02130, ECP03047773_RS04510

Subsystem: Fructose and mannose metabolism